One subsystem of AGORA2 Escherichia coli 2730350, a genome-scale metabolic model of Escherichia coli 2730350, version 2.01: 4 reactions and 6 genes.

- 4-hydroxybenzoate + H+ <=> CO2 + Phenol in the cytosol. 4 hydroxybenzoate carboxy lyase phenol forming, encoded by EC2730350_RS21755.
- 4-nitrophenyl phosphate(2-) + H2O => H+ + phosphate + 4-Hydroxynitrobenzene, p-Nitrophenol in the cytosol. 4-Nitrophenyl phosphate phosphohydrolase (EC 3.1.3.1, 3.1.3.2, 3.1.3.41), encoded by (EC2730350_RS01770 or WP_001356231.1) or WP_000114234.1.
- anthranilate + ATP <=> N-Adenylylanthranilate + Diphosphate in the cytosol. ATP:anthranilate N-adenylyltransferase, encoded by EC2730350_RS00765.
- Benzamide + H2O => benzoate + Ammonium in the cytosol. Acylamide aminohydrolase (EC 3.5.1.4), encoded by EC2730350_RS01060.

Subsystem: Aminobenzoate degradation